HepG2_ecModel_batch (SysBioChalmers/EnzymeConstrained_humanModels): Transport (part 26 of 78)
Organism: an organism or community that the file does not name
16366 reactions and 2061 genes.
The model file names no subsystems; reactions are grouped by the subsystem or pathway that their identifiers have in BiGG, VMH, KEGG or MetaCyc, so a group may be only a fragment of its pathway.

reaction | equation | compartment | EC | gene rule | PMID
HMR_9577No254: (No254) | pmet_HMR_9577 [cytosol] + 2.13675e-06 prot_P31321 [extracellular] => ADP [cytosol] + phosphoprotein [cytosol] | several | - | - | -
draw_prot_P31327 | 164.938 prot_pool [peroxisome] => prot_P31327 [extracellular] | several | - | CPS1 [unknown_339] | -
HMR_3873No1: (No1) | 2 ATP [mitochondria] + CO2 [mitochondria] + H2O [mitochondria] + NH3 [mitochondria] + 4.84778e-05 prot_P31327 [extracellular] => 2 ADP [mitochondria] + carbamoyl-phosphate [mitochondria] + Pi [mitochondria] | several | - | - | -
HMR_8654No1: (No1) | 2 ATP [mitochondria] + H+ [mitochondria] + HCO3- [mitochondria] + NH3 [mitochondria] + 4.84778e-05 prot_P31327 [extracellular] => 2 ADP [mitochondria] + carbamoyl-phosphate [mitochondria] + Pi [mitochondria] | several | - | - | -
draw_prot_P31350 | 44.8772 prot_pool [peroxisome] => prot_P31350 [extracellular] | several | - | RRM2 | -
HMR_4611No4: (No4) | pmet_HMR_4611 [cytosol] + 0.000957854 prot_P31350 [extracellular] => dATP [cytosol] + H2O [cytosol] + oxidized thioredoxin [cytosol] | several | - | - | -
HMR_4612No4: (No4) | 0.000957854 prot_P31350 [extracellular] + pmet_HMR_4612 [cytosol] => dADP [cytosol] + H2O [cytosol] + oxidized thioredoxin [cytosol] | several | - | - | -
HMR_4614No4: (No4) | 0.000957854 prot_P31350 [extracellular] + pmet_HMR_4614 [cytosol] => dGTP [cytosol] + H2O [cytosol] + oxidized thioredoxin [cytosol] | several | - | - | -
HMR_4615No4: (No4) | 0.000957854 prot_P31350 [extracellular] + pmet_HMR_4615 [cytosol] => dGDP [cytosol] + H2O [cytosol] + oxidized thioredoxin [cytosol] | several | - | - | -
HMR_4617No4: (No4) | 0.000957854 prot_P31350 [extracellular] + pmet_HMR_4617 [cytosol] => dCTP [cytosol] + H2O [cytosol] + oxidized thioredoxin [cytosol] | several | - | - | -
HMR_4618No4: (No4) | 0.000957854 prot_P31350 [extracellular] + pmet_HMR_4618 [cytosol] => dUTP [cytosol] + H2O [cytosol] + oxidized thioredoxin [cytosol] | several | - | - | -
HMR_4619No4: (No4) | 0.000957854 prot_P31350 [extracellular] + pmet_HMR_4619 [cytosol] => dCDP [cytosol] + H2O [cytosol] + oxidized thioredoxin [cytosol] | several | - | - | -
HMR_4621No4: (No4) | 0.000957854 prot_P31350 [extracellular] + pmet_HMR_4621 [cytosol] => dUDP [cytosol] + H2O [cytosol] + oxidized thioredoxin [cytosol] | several | - | - | -
HMR_6621No4: (No4) | 0.000957854 prot_P31350 [extracellular] + pmet_HMR_6621 [mitochondria] => thioredoxin [mitochondria] + UTP [mitochondria] | several | - | - | -
HMR_6622No4: (No4) | 0.000957854 prot_P31350 [extracellular] + pmet_HMR_6622 [nucleus] => dUTP [nucleus] + H2O [nucleus] + oxidized thioredoxin [nucleus] | several | - | - | -
HMR_6621_REVNo4: (reversible) (No4) | 0.000957854 prot_P31350 [extracellular] + pmet_HMR_6621_REV [mitochondria] => dUTP [mitochondria] + H2O [mitochondria] + oxidized thioredoxin [mitochondria] | several | - | - | -
draw_prot_P31749 | 55.6857 prot_pool [peroxisome] => prot_P31749 [extracellular] | several | - | AKT1 [unknown_340] | -
HMR_9577No163: (No163) | pmet_HMR_9577 [cytosol] + 1.73611 prot_P31749 [extracellular] => ADP [cytosol] + phosphoprotein [cytosol] | several | - | - | -
draw_prot_P31751 | 55.7682 prot_pool [peroxisome] => prot_P31751 [extracellular] | several | - | AKT2 | -
HMR_9577No73: (No73) | pmet_HMR_9577 [cytosol] + 1.73611 prot_P31751 [extracellular] => ADP [cytosol] + phosphoprotein [cytosol] | several | - | - | -
draw_prot_P31930 | 52.6454 prot_pool [peroxisome] => prot_P31930 [extracellular] | several | - | UQCRC1 | -
HMR_6918No1: (No1) | pmet_HMR_6918 [mitochondria] + 1.98413e-06 prot_P31930 [extracellular] => 2 ferrocytochrome C [mitochondria] + 4 H+ [cytosol] + ubiquinone [mitochondria] | several | - | - | -
draw_prot_P31937 | 35.3287 prot_pool [peroxisome] => prot_P31937 [extracellular] | several | - | HIBADH [unknown_341] | -
HMR_3757No2: (No2) | pmet_HMR_3757 [mitochondria] + 1.83959e-05 prot_P31937 [extracellular] => 2-methyl-3-oxopropanoate [mitochondria] + H+ [mitochondria] + NADH [mitochondria] | several | - | - | -
draw_prot_P31939 | 64.6153 prot_pool [peroxisome] => prot_P31939 [extracellular] | several | - | ATIC [unknown_342] | -
draw_prot_P32004 | 140.001 prot_pool [peroxisome] => prot_P32004 [extracellular] | several | - | L1CAM | -
HMR_1659No8: (No8) | pmet_HMR_1659 [cytosol] + 1.07666e-06 prot_P32004 [extracellular] => ADP [cytosol] + choloyl-CoA [peroxisome] + Pi [cytosol] | several | - | - | -
HMR_3008No8: (No8) | 1.07666e-06 prot_P32004 [extracellular] + pmet_HMR_3008 [cytosol] => ADP [cytosol] + Pi [cytosol] + propanoyl-CoA [peroxisome] | several | - | - | -
HMR_3011No8: (No8) | 1.07666e-06 prot_P32004 [extracellular] + pmet_HMR_3011 [cytosol] => ADP [cytosol] + palmitoyl-CoA [peroxisome] + Pi [cytosol] | several | - | - | -
HMR_3013No8: (No8) | 1.07666e-06 prot_P32004 [extracellular] + pmet_HMR_3013 [cytosol] => ADP [cytosol] + linoleoyl-CoA [peroxisome] + Pi [cytosol] | several | - | - | -
HMR_3014No8: (No8) | 1.07666e-06 prot_P32004 [extracellular] + pmet_HMR_3014 [cytosol] => ADP [cytosol] + arachidonyl-CoA [peroxisome] + Pi [cytosol] | several | - | - | -
HMR_3017No8: (No8) | 1.07666e-06 prot_P32004 [extracellular] + pmet_HMR_3017 [cytosol] => (13Z)-eicosenoyl-CoA [peroxisome] + ADP [cytosol] + Pi [cytosol] | several | - | - | -
draw_prot_P32019 | 112.851 prot_pool [peroxisome] => prot_P32019 [extracellular] | several | - | INPP5B | -
HMR_6552No5: (No5) | pmet_HMR_6552 [cytosol] + 0.000128156 prot_P32019 [extracellular] => 1-phosphatidyl-1D-myo-inositol-4-phosphate [cytosol] + Pi [cytosol] | several | - | - | -
draw_prot_P32119 | 21.8916 prot_pool [peroxisome] => prot_P32119 [extracellular] | several | - | PRDX2 [unknown_343] | -
HMR_4116No8: (No8) | pmet_HMR_4116 [cytosol] + 2.90259e-07 prot_P32119 [extracellular] => GSSG [cytosol] + 2 H2O [cytosol] | several | - | - | -
HMR_4121No8: (No8) | 2.90259e-07 prot_P32119 [extracellular] + pmet_HMR_4121 [mitochondria] => GSSG [mitochondria] + 2 H2O [mitochondria] | several | - | - | -
draw_prot_P32189 | 61.244 prot_pool [peroxisome] => prot_P32189 [extracellular] | several | - | GK [unknown_344] | -
HMR_0448No2: (No2) | pmet_HMR_0448 [mitochondria] + 1.66334e-07 prot_P32189 [extracellular] => ADP [mitochondria] + sn-glycerol-3-phosphate [mitochondria] | several | - | - | -
HMR_0450No2: (No2) | 1.66334e-07 prot_P32189 [extracellular] + pmet_HMR_0450 [cytosol] => ADP [cytosol] + sn-glycerol-3-phosphate [cytosol] | several | - | - | -
draw_prot_P32320 | 16.1845 prot_pool [peroxisome] => prot_P32320 [extracellular] | several | - | CDA | -
draw_prot_P32321 | 20.0158 prot_pool [peroxisome] => prot_P32321 [extracellular] | several | - | DCTD | -
draw_prot_P32322 | 33.3605 prot_pool [peroxisome] => prot_P32322 [extracellular] | several | - | PYCR1 [unknown_345] | -
HMR_3833No3: (No3) | pmet_HMR_3833 [cytosol] + 3.75375e-06 prot_P32322 [extracellular] => NADP+ [cytosol] + proline [cytosol] | several | - | - | -
HMR_8610No1: (No1) | FAD [cytosol] + proline [cytosol] + 8.29187e-06 prot_Q9UF12 [extracellular] => 1-pyrroline-5-carboxylate [cytosol] + FADH2 [cytosol] | several | - | - | -
HMR_3835No3: (No3) | 1.27421e-06 prot_P32322 [extracellular] + pmet_HMR_3835 [cytosol] => NAD+ [cytosol] + proline [cytosol] | several | - | - | -
HMR_3837No3: (No3) | 1.27421e-06 prot_P32322 [extracellular] + pmet_HMR_3837 [mitochondria] => NAD+ [mitochondria] + proline [mitochondria] | several | - | - | -
HMR_4778No3: (No3) | 1.27421e-06 prot_P32322 [extracellular] + pmet_HMR_4778 [cytosol] => H+ [cytosol] + L-1-pyrroline-3-hydroxy-5-carboxylate [cytosol] + NADH [cytosol] | several | - | - | -
HMR_4779No3: (No3) | 1.27421e-06 prot_P32322 [extracellular] + pmet_HMR_4779 [mitochondria] => H+ [mitochondria] + L-1-pyrroline-3-hydroxy-5-carboxylate [mitochondria] + NADH [mitochondria] | several | - | - | -
HMR_4780No3: (No3) | 5.05051e-06 prot_P32322 [extracellular] + pmet_HMR_4780 [cytosol] => H+ [cytosol] + L-1-pyrroline-3-hydroxy-5-carboxylate [cytosol] + NADPH [cytosol] | several | - | - | -
HMR_4781No3: (No3) | 5.05051e-06 prot_P32322 [extracellular] + pmet_HMR_4781 [mitochondria] => H+ [mitochondria] + L-1-pyrroline-3-hydroxy-5-carboxylate [mitochondria] + NADPH [mitochondria] | several | - | - | -
HMR_8609No3: (No3) | 3.75375e-06 prot_P32322 [extracellular] + pmet_HMR_8609 [mitochondria] => NADP+ [mitochondria] + proline [mitochondria] | several | - | - | -
draw_prot_P32754 | 44.9338 prot_pool [peroxisome] => prot_P32754 [extracellular] | several | - | HPD | -
draw_prot_P33121 | 77.9426 prot_pool [peroxisome] => prot_P33121 [extracellular] | several | - | ACSL1 [unknown_346] | -
HMR_0188No4: (No4) | pmet_HMR_0188 [cytosol] + 0.000231481 prot_P33121 [extracellular] => ATP [cytosol] + CoA [cytosol] + lauric acid [cytosol] | several | - | - | -
HMR_0192No4: (No4) | 0.000231481 prot_P33121 [extracellular] + pmet_HMR_0192 [cytosol] => ATP [cytosol] + CoA [cytosol] + tridecylic acid [cytosol] | several | - | - | -
HMR_0196No4: (No4) | 0.000231481 prot_P33121 [extracellular] + pmet_HMR_0196 [cytosol] => ATP [cytosol] + CoA [cytosol] + myristic acid [cytosol] | several | - | - | -
HMR_0200No4: (No4) | 0.00957854 prot_P33121 [extracellular] + pmet_HMR_0200 [cytosol] => (9E)-tetradecenoyl-CoA [cytosol] + AMP [cytosol] + PPi [cytosol] | several | - | - | -
HMR_0204No4: (No4) | 0.00957854 prot_P33121 [extracellular] + pmet_HMR_0204 [cytosol] => (7Z)-tetradecenoyl-CoA [cytosol] + AMP [cytosol] + PPi [cytosol] | several | - | - | -
HMR_0209No4: (No4) | 0.000231481 prot_P33121 [extracellular] + pmet_HMR_0209 [cytosol] => ATP [cytosol] + CoA [cytosol] + physeteric acid [cytosol] | several | - | - | -
HMR_0213No4: (No4) | 0.000231481 prot_P33121 [extracellular] + pmet_HMR_0213 [cytosol] => ATP [cytosol] + CoA [cytosol] + pentadecylic acid [cytosol] | several | - | - | -
HMR_0217No4: (No4) | 0.000231481 prot_P33121 [extracellular] + pmet_HMR_0217 [cytosol] => ATP [cytosol] + CoA [cytosol] + palmitate [cytosol] | several | - | - | -
HMR_0226No4: (No4) | 0.000231481 prot_P33121 [extracellular] + pmet_HMR_0226 [cytosol] => ATP [cytosol] + CoA [cytosol] + palmitolate [cytosol] | several | - | - | -
HMR_0233No4: (No4) | 0.000231481 prot_P33121 [extracellular] + pmet_HMR_0233 [cytosol] => 7-palmitoleic acid [cytosol] + ATP [cytosol] + CoA [cytosol] | several | - | - | -
HMR_0237No4: (No4) | 0.000231481 prot_P33121 [extracellular] + pmet_HMR_0237 [cytosol] => ATP [cytosol] + CoA [cytosol] + margaric acid [cytosol] | several | - | - | -
HMR_0241No4: (No4) | 0.00957854 prot_P33121 [extracellular] + pmet_HMR_0241 [cytosol] => (10Z)-heptadecenoyl-CoA [cytosol] + AMP [cytosol] + PPi [cytosol] | several | - | - | -
HMR_0245No4: (No4) | 0.000231481 prot_P33121 [extracellular] + pmet_HMR_0245 [cytosol] => 9-heptadecylenic acid [cytosol] + ATP [cytosol] + CoA [cytosol] | several | - | - | -
HMR_0249No5: (No5) | 0.000231481 prot_P33121 [extracellular] + pmet_HMR_0249 [cytosol] => ATP [cytosol] + CoA [cytosol] + stearate [cytosol] | several | - | - | -
HMR_0255No4: (No4) | 0.00957854 prot_P33121 [extracellular] + pmet_HMR_0255 [cytosol] => (13Z)-octadecenoyl-CoA [cytosol] + AMP [cytosol] + PPi [cytosol] | several | - | - | -
HMR_0259No4: (No4) | 0.000231481 prot_P33121 [extracellular] + pmet_HMR_0259 [cytosol] => ATP [cytosol] + cis-vaccenic acid [cytosol] + CoA [cytosol] | several | - | - | -
HMR_0263No4: (No4) | 0.00957854 prot_P33121 [extracellular] + pmet_HMR_0263 [cytosol] => AMP [cytosol] + oleoyl-CoA [cytosol] + PPi [cytosol] | several | - | - | -
HMR_0267No4: (No4) | 0.000231481 prot_P33121 [extracellular] + pmet_HMR_0267 [cytosol] => ATP [cytosol] + CoA [cytosol] + elaidate [cytosol] | several | - | - | -
HMR_0271No4: (No4) | 0.000231481 prot_P33121 [extracellular] + pmet_HMR_0271 [cytosol] => (7Z)-octadecenoic acid [cytosol] + ATP [cytosol] + CoA [cytosol] | several | - | - | -
HMR_0275No4: (No4) | 0.00957854 prot_P33121 [extracellular] + pmet_HMR_0275 [cytosol] => (6Z,9Z)-octadecadienoyl-CoA [cytosol] + AMP [cytosol] + PPi [cytosol] | several | - | - | -
HMR_0279No4: (No4) | 0.000231481 prot_P33121 [extracellular] + pmet_HMR_0279 [cytosol] => ATP [cytosol] + CoA [cytosol] + nonadecylic acid [cytosol] | several | - | - | -
HMR_0283No4: (No4) | 0.000231481 prot_P33121 [extracellular] + pmet_HMR_0283 [cytosol] => ATP [cytosol] + CoA [cytosol] + eicosanoate [cytosol] | several | - | - | -
HMR_0289No4: (No4) | 0.00957854 prot_P33121 [extracellular] + pmet_HMR_0289 [cytosol] => (13Z)-eicosenoyl-CoA [cytosol] + AMP [cytosol] + PPi [cytosol] | several | - | - | -
HMR_0293No4: (No4) | 0.000231481 prot_P33121 [extracellular] + pmet_HMR_0293 [cytosol] => ATP [cytosol] + cis-gondoic acid [cytosol] + CoA [cytosol] | several | - | - | -
HMR_0297No4: (No4) | 0.00957854 prot_P33121 [extracellular] + pmet_HMR_0297 [cytosol] => 9-eicosenoyl-CoA [cytosol] + AMP [cytosol] + PPi [cytosol] | several | - | - | -
HMR_0301No4: (No4) | 0.000231481 prot_P33121 [extracellular] + pmet_HMR_0301 [cytosol] => 8,11-eicosadienoic acid [cytosol] + ATP [cytosol] + CoA [cytosol] | several | - | - | -
HMR_0305No4: (No4) | 0.000231481 prot_P33121 [extracellular] + pmet_HMR_0305 [cytosol] => ATP [cytosol] + CoA [cytosol] + mead acid [cytosol] | several | - | - | -
HMR_0309No4: (No4) | 0.000231481 prot_P33121 [extracellular] + pmet_HMR_0309 [cytosol] => ATP [cytosol] + CoA [cytosol] + henicosanoic acid [cytosol] | several | - | - | -
HMR_0313No4: (No4) | 0.000231481 prot_P33121 [extracellular] + pmet_HMR_0313 [cytosol] => ATP [cytosol] + behenic acid [cytosol] + CoA [cytosol] | several | - | - | -
HMR_0319No4: (No4) | 0.000231481 prot_P33121 [extracellular] + pmet_HMR_0319 [cytosol] => ATP [cytosol] + cis-erucic acid [cytosol] + CoA [cytosol] | several | - | - | -
HMR_0323No4: (No4) | 0.000231481 prot_P33121 [extracellular] + pmet_HMR_0323 [cytosol] => ATP [cytosol] + cis-cetoleic acid [cytosol] + CoA [cytosol] | several | - | - | -
HMR_0327No4: (No4) | 0.000231481 prot_P33121 [extracellular] + pmet_HMR_0327 [cytosol] => ATP [cytosol] + CoA [cytosol] + tricosanoic acid [cytosol] | several | - | - | -
HMR_0331No4: (No4) | 0.000231481 prot_P33121 [extracellular] + pmet_HMR_0331 [cytosol] => ATP [cytosol] + CoA [cytosol] + lignocerate [cytosol] | several | - | - | -
HMR_0337No4: (No4) | 0.000231481 prot_P33121 [extracellular] + pmet_HMR_0337 [cytosol] => ATP [cytosol] + CoA [cytosol] + nervonic acid [cytosol] | several | - | - | -
HMR_0341No4: (No4) | 0.000231481 prot_P33121 [extracellular] + pmet_HMR_0341 [cytosol] => ATP [cytosol] + cerotic acid [cytosol] + CoA [cytosol] | several | - | - | -
HMR_0345No4: (No4) | 0.000231481 prot_P33121 [extracellular] + pmet_HMR_0345 [cytosol] => ATP [cytosol] + CoA [cytosol] + ximenic acid [cytosol] | several | - | - | -
HMR_0349No4: (No4) | 0.000231481 prot_P33121 [extracellular] + pmet_HMR_0349 [cytosol] => ATP [cytosol] + CoA [cytosol] + linolenate [cytosol] | several | - | - | -
HMR_0353No4: (No4) | 0.000231481 prot_P33121 [extracellular] + pmet_HMR_0353 [cytosol] => ATP [cytosol] + CoA [cytosol] + stearidonic acid [cytosol] | several | - | - | -
HMR_0357No4: (No4) | 0.000231481 prot_P33121 [extracellular] + pmet_HMR_0357 [cytosol] => ATP [cytosol] + CoA [cytosol] + omega-3-arachidonic acid [cytosol] | several | - | - | -
HMR_0361No4: (No4) | 0.000231481 prot_P33121 [extracellular] + pmet_HMR_0361 [cytosol] => ATP [cytosol] + CoA [cytosol] + EPA [cytosol] | several | - | - | -
HMR_0365No4: (No4) | 0.000231481 prot_P33121 [extracellular] + pmet_HMR_0365 [cytosol] => ATP [cytosol] + CoA [cytosol] + DPA [cytosol] | several | - | - | -
HMR_0369No4: (No4) | 0.00957854 prot_P33121 [extracellular] + pmet_HMR_0369 [cytosol] => (9Z,12Z,15Z,18Z,21Z)-tetracosapentaenoyl-CoA [cytosol] + AMP [cytosol] + PPi [cytosol] | several | - | - | -
HMR_0373No4: (No4) | 0.00957854 prot_P33121 [extracellular] + pmet_HMR_0373 [cytosol] => (6Z,9Z,12Z,15Z,18Z,21Z)-tetracosahexaenoyl-CoA [cytosol] + AMP [cytosol] + PPi [cytosol] | several | - | - | -
HMR_0377No4: (No4) | 0.000231481 prot_P33121 [extracellular] + pmet_HMR_0377 [cytosol] => ATP [cytosol] + CoA [cytosol] + DHA [cytosol] | several | - | - | -
HMR_0381No4: (No4) | 0.00957854 prot_P33121 [extracellular] + pmet_HMR_0381 [cytosol] => (11Z,14Z,17Z)-eicosatrienoyl-CoA [cytosol] + AMP [cytosol] + PPi [cytosol] | several | - | - | -
HMR_0385No4: (No4) | 0.00957854 prot_P33121 [extracellular] + pmet_HMR_0385 [cytosol] => 13,16,19-docosatrienoyl-CoA [cytosol] + AMP [cytosol] + PPi [cytosol] | several | - | - | -
HMR_0389No4: (No4) | 0.00957854 prot_P33121 [extracellular] + pmet_HMR_0389 [cytosol] => 10,13,16,19-docosatetraenoyl-CoA [cytosol] + AMP [cytosol] + PPi [cytosol] | several | - | - | -
HMR_0393No4: (No4) | 0.00957854 prot_P33121 [extracellular] + pmet_HMR_0393 [cytosol] => 12,15,18,21-tetracosatetraenoyl-CoA [cytosol] + AMP [cytosol] + PPi [cytosol] | several | - | - | -
HMR_0397No4: (No4) | 0.000231481 prot_P33121 [extracellular] + pmet_HMR_0397 [cytosol] => ATP [cytosol] + CoA [cytosol] + linoleate [cytosol] | several | - | - | -
HMR_0401No4: (No4) | 0.000231481 prot_P33121 [extracellular] + pmet_HMR_0401 [cytosol] => ATP [cytosol] + CoA [cytosol] + gamma-linolenate [cytosol] | several | - | - | -
draw_prot_P33897 | 82.9364 prot_pool [peroxisome] => prot_P33897 [extracellular] | several | - | ABCD1 | -
HMR_1659No2: (No2) | pmet_HMR_1659 [cytosol] + 1.07666e-06 prot_P33897 [extracellular] => ADP [cytosol] + choloyl-CoA [peroxisome] + Pi [cytosol] | several | - | - | -
HMR_3008No2: (No2) | 1.07666e-06 prot_P33897 [extracellular] + pmet_HMR_3008 [cytosol] => ADP [cytosol] + Pi [cytosol] + propanoyl-CoA [peroxisome] | several | - | - | -
HMR_3011No2: (No2) | 1.07666e-06 prot_P33897 [extracellular] + pmet_HMR_3011 [cytosol] => ADP [cytosol] + palmitoyl-CoA [peroxisome] + Pi [cytosol] | several | - | - | -
HMR_3013No2: (No2) | 1.07666e-06 prot_P33897 [extracellular] + pmet_HMR_3013 [cytosol] => ADP [cytosol] + linoleoyl-CoA [peroxisome] + Pi [cytosol] | several | - | - | -
HMR_3014No2: (No2) | 1.07666e-06 prot_P33897 [extracellular] + pmet_HMR_3014 [cytosol] => ADP [cytosol] + arachidonyl-CoA [peroxisome] + Pi [cytosol] | several | - | - | -
HMR_3017No2: (No2) | 1.07666e-06 prot_P33897 [extracellular] + pmet_HMR_3017 [cytosol] => (13Z)-eicosenoyl-CoA [peroxisome] + ADP [cytosol] + Pi [cytosol] | several | - | - | -
draw_prot_P33908 | 72.9678 prot_pool [peroxisome] => prot_P33908 [extracellular] | several | - | MAN1A1 | -
HMR_7289No1: (No1) | pmet_HMR_7289 [endoplasmic reticulum] + 7.50751e-05 prot_P33908 [extracellular] => glucosyl-(alpha-D-mannosyl)7-beta-D-mannosyl-diacetylchitobiosyl-L-asparagine, isoform B (protein) [endoplasmic reticulum] + mannose [endoplasmic reticulum] | several | - | - | -
HMR_7291No1: (No1) | 7.50751e-05 prot_P33908 [extracellular] + pmet_HMR_7291 [endoplasmic reticulum] => glucosyl-(alpha-D-mannosyl)6-beta-D-mannosyl-diacetylchitobiosyl-L-asparagine (protein) [endoplasmic reticulum] + mannose [endoplasmic reticulum] | several | - | - | -
HMR_7293No1: (No1) | 7.50751e-05 prot_P33908 [extracellular] + pmet_HMR_7293 [endoplasmic reticulum] => (alpha-D-mannosyl)7-beta-D-mannosyl-diacetylchitobiosyl-L-asparagine, isoform B (protein) [endoplasmic reticulum] + mannose [endoplasmic reticulum] | several | - | - | -
HMR_7308No1: (No1) | 7.50751e-05 prot_P33908 [extracellular] + pmet_HMR_7308 [Golgi apparatus] => (alpha-D-mannosyl)7-beta-D-mannosyl-diacetylchitobiosyl-L-asparagine, isoform A (protein) [Golgi apparatus] + mannose [Golgi apparatus] | several | - | - | -
HMR_7309No1: (No1) | 7.50751e-05 prot_P33908 [extracellular] + pmet_HMR_7309 [Golgi apparatus] => (alpha-D-mannosyl)7-beta-D-mannosyl-diacetylchitobiosyl-L-asparagine, isoform C (protein) [Golgi apparatus] + mannose [Golgi apparatus] | several | - | - | -
HMR_7310No1: (No1) | 7.50751e-05 prot_P33908 [extracellular] + pmet_HMR_7310 [Golgi apparatus] => (alpha-D-mannosyl)6-beta-D-mannosyl-diacetylchitobiosyl-L-asparagine (protein) (A) [Golgi apparatus] + mannose [Golgi apparatus] | several | - | - | -
HMR_7311No1: (No1) | 7.50751e-05 prot_P33908 [extracellular] + pmet_HMR_7311 [Golgi apparatus] => (alpha-D-mannosyl)6-beta-D-mannosyl-diacetylchitobiosyl-L-asparagine (protein) (B1) [Golgi apparatus] + mannose [Golgi apparatus] | several | - | - | -
HMR_7312No1: (No1) | 7.50751e-05 prot_P33908 [extracellular] + pmet_HMR_7312 [Golgi apparatus] => (alpha-D-mannosyl)6-beta-D-mannosyl-diacetylchitobiosyl-L-asparagine (protein) (B2) [Golgi apparatus] + mannose [Golgi apparatus] | several | - | - | -
HMR_7313No1: (No1) | 7.50751e-05 prot_P33908 [extracellular] + pmet_HMR_7313 [Golgi apparatus] => (alpha-D-mannosyl)6-beta-D-mannosyl-diacetylchitobiosyl-L-asparagine (protein) (C) [Golgi apparatus] + mannose [Golgi apparatus] | several | - | - | -
HMR_7314No1: (No1) | 7.50751e-05 prot_P33908 [extracellular] + pmet_HMR_7314 [Golgi apparatus] => (alpha-D-mannosyl)6-beta-D-mannosyl-diacetylchitobiosyl-L-asparagine (protein) (C) [Golgi apparatus] + mannose [Golgi apparatus] | several | - | - | -
HMR_7315No1: (No1) | 7.50751e-05 prot_P33908 [extracellular] + pmet_HMR_7315 [Golgi apparatus] => (alpha-D-mannosyl)5-beta-D-mannosyl-diacetylchitobiosyl-L-asparagine (protein) (C) [Golgi apparatus] + mannose [Golgi apparatus] | several | - | - | -
HMR_7316No1: (No1) | 7.50751e-05 prot_P33908 [extracellular] + pmet_HMR_7316 [Golgi apparatus] => (alpha-D-mannosyl)5-beta-D-mannosyl-diacetylchitobiosyl-L-asparagine (protein) (B1) [Golgi apparatus] + mannose [Golgi apparatus] | several | - | - | -
HMR_7317No1: (No1) | 7.50751e-05 prot_P33908 [extracellular] + pmet_HMR_7317 [Golgi apparatus] => (alpha-D-mannosyl)5-beta-D-mannosyl-diacetylchitobiosyl-L-asparagine (protein) (B1) [Golgi apparatus] + mannose [Golgi apparatus] | several | - | - | -
HMR_7318No1: (No1) | 7.50751e-05 prot_P33908 [extracellular] + pmet_HMR_7318 [Golgi apparatus] => (alpha-D-mannosyl)5-beta-D-mannosyl-diacetylchitobiosyl-L-asparagine (protein) (B2) [Golgi apparatus] + mannose [Golgi apparatus] | several | - | - | -
HMR_7319No1: (No1) | 7.50751e-05 prot_P33908 [extracellular] + pmet_HMR_7319 [Golgi apparatus] => (alpha-D-mannosyl)5-beta-D-mannosyl-diacetylchitobiosyl-L-asparagine (protein) (C) [Golgi apparatus] + mannose [Golgi apparatus] | several | - | - | -
HMR_7320No1: (No1) | 7.50751e-05 prot_P33908 [extracellular] + pmet_HMR_7320 [Golgi apparatus] => (alpha-D-mannosyl)4-beta-D-mannosyl-diacetylchitobiosyl-L-asparagine (protein) [Golgi apparatus] + mannose [Golgi apparatus] | several | - | - | -
HMR_7321No1: (No1) | 7.50751e-05 prot_P33908 [extracellular] + pmet_HMR_7321 [Golgi apparatus] => (alpha-D-mannosyl)4-beta-D-mannosyl-diacetylchitobiosyl-L-asparagine (protein) [Golgi apparatus] + mannose [Golgi apparatus] | several | - | - | -
HMR_7322No1: (No1) | 7.50751e-05 prot_P33908 [extracellular] + pmet_HMR_7322 [Golgi apparatus] => (alpha-D-mannosyl)4-beta-D-mannosyl-diacetylchitobiosyl-L-asparagine (protein) [Golgi apparatus] + mannose [Golgi apparatus] | several | - | - | -
draw_prot_P33981 | 97.0714 prot_pool [peroxisome] => prot_P33981 [extracellular] | several | - | TTK | -
HMR_7617No24: (No24) | pmet_HMR_7617 [cytosol] + 5.29101e-05 prot_P33981 [extracellular] => tyrosine-phosphate [cytosol] + ADP [cytosol] | several | - | - | -
HMR_9577No93: (No93) | 5.29101e-05 prot_P33981 [extracellular] + pmet_HMR_9577 [cytosol] => ADP [cytosol] + phosphoprotein [cytosol] | several | - | - | -
draw_prot_P33991 | 96.5573 prot_pool [peroxisome] => prot_P33991 [extracellular] | several | - | MCM4 [unknown_347] | -
draw_prot_P33992 | 82.285 prot_pool [peroxisome] => prot_P33992 [extracellular] | several | - | MCM5 [unknown_348] | -
draw_prot_P33993 | 81.3074 prot_pool [peroxisome] => prot_P33993 [extracellular] | several | - | MCM7 [unknown_349] | -
draw_prot_P34059 | 58.0256 prot_pool [peroxisome] => prot_P34059 [extracellular] | several | - | GALNS [unknown_350] | -
HMR_7577No2: (No2) | pmet_HMR_7577 [lysosome] + 5.18242e-05 prot_P34059 [extracellular] => 2 galactose [lysosome] + n2m2mn [lysosome] | several | - | - | -
HMR_7526No2: (No2) | 5.18242e-05 prot_P34059 [extracellular] + pmet_HMR_7526 [lysosome] => chondroitin sulfate C (GalNAc6S-GlcA), degradation product 1 [lysosome] + sulfate [lysosome] | several | - | - | -
HMR_7530No2: (No2) | 5.18242e-05 prot_P34059 [extracellular] + pmet_HMR_7530 [lysosome] => chondroitin sulfate C (GalNAc6S-GlcA), degradation product 4 [lysosome] + sulfate [lysosome] | several | - | - | -
HMR_7542No2: (No2) | 5.18242e-05 prot_P34059 [extracellular] + pmet_HMR_7542 [lysosome] => chondroitin sulfate D (GlcNAc6S-GlcA2S), degradation product 1 [lysosome] + sulfate [lysosome] | several | - | - | -
HMR_7547No2: (No2) | 5.18242e-05 prot_P34059 [extracellular] + pmet_HMR_7547 [lysosome] => chondroitin sulfate D (GlcNAc6S-GlcA2S), degradation product 5 [lysosome] + sulfate [lysosome] | several | - | - | -
HMR_7560No2: (No2) | 5.18242e-05 prot_P34059 [extracellular] + pmet_HMR_7560 [lysosome] => chondroitin sulfate E (GalNAc4,6diS-GlcA), degradation product 2 [lysosome] + sulfate [lysosome] | several | - | - | -
HMR_7565No4: (No4) | 5.18242e-05 prot_P34059 [extracellular] + pmet_HMR_7565 [lysosome] => chondroitin sulfate E (GalNAc4,6diS-GlcA), degradation product 6 [lysosome] + sulfate [lysosome] | several | - | - | -
HMR_7378No2: (No2) | 5.18242e-05 prot_P34059 [extracellular] + pmet_HMR_7378 [lysosome] => keratan sulfate I, degradation product 4 [lysosome] + N-acetylneuraminate [lysosome] | several | - | - | -
HMR_7379No2: (No2) | 5.18242e-05 prot_P34059 [extracellular] + pmet_HMR_7379 [lysosome] => keratan sulfate I, degradation product 5 [lysosome] + sulfate [lysosome] | several | - | - | -
HMR_7380No2: (No2) | 5.18242e-05 prot_P34059 [extracellular] + pmet_HMR_7380 [lysosome] => 2 galactose [lysosome] + keratan sulfate I, degradation product 6 [lysosome] | several | - | - | -
HMR_7384No2: (No2) | 5.18242e-05 prot_P34059 [extracellular] + pmet_HMR_7384 [lysosome] => galactose [lysosome] + keratan sulfate I, degradation product 9 [lysosome] | several | - | - | -
HMR_7388No2: (No2) | 5.18242e-05 prot_P34059 [extracellular] + pmet_HMR_7388 [lysosome] => galactose [lysosome] + keratan sulfate I, degradation product 12 [lysosome] | several | - | - | -
HMR_7392No2: (No2) | 5.18242e-05 prot_P34059 [extracellular] + pmet_HMR_7392 [lysosome] => galactose [lysosome] + keratan sulfate I, degradation product 15 [lysosome] | several | - | - | -
HMR_7396No2: (No2) | 5.18242e-05 prot_P34059 [extracellular] + pmet_HMR_7396 [lysosome] => galactose [lysosome] + keratan sulfate I, degradation product 18 [lysosome] | several | - | - | -
HMR_7400No2: (No2) | 5.18242e-05 prot_P34059 [extracellular] + pmet_HMR_7400 [lysosome] => galactose [lysosome] + keratan sulfate I, degradation product 21 [lysosome] | several | - | - | -
HMR_7404No2: (No2) | 5.18242e-05 prot_P34059 [extracellular] + pmet_HMR_7404 [lysosome] => galactose [lysosome] + keratan sulfate I, degradation product 24 [lysosome] | several | - | - | -
HMR_7408No2: (No2) | 5.18242e-05 prot_P34059 [extracellular] + pmet_HMR_7408 [lysosome] => galactose [lysosome] + keratan sulfate I, degradation product 27 [lysosome] | several | - | - | -
HMR_7412No2: (No2) | 5.18242e-05 prot_P34059 [extracellular] + pmet_HMR_7412 [lysosome] => galactose [lysosome] + keratan sulfate I, degradation product 30 [lysosome] | several | - | - | -
HMR_7416No2: (No2) | 5.18242e-05 prot_P34059 [extracellular] + pmet_HMR_7416 [lysosome] => galactose [lysosome] + keratan sulfate I, degradation product 33 [lysosome] | several | - | - | -
HMR_7420No2: (No2) | 5.18242e-05 prot_P34059 [extracellular] + pmet_HMR_7420 [lysosome] => galactose [lysosome] + keratan sulfate I, degradation product 36 [lysosome] | several | - | - | -
HMR_7424No2: (No2) | 5.18242e-05 prot_P34059 [extracellular] + pmet_HMR_7424 [lysosome] => galactose [lysosome] + keratan sulfate I, degradation product 39 [lysosome] | several | - | - | -
HMR_7426No2: (No2) | 5.18242e-05 prot_P34059 [extracellular] + pmet_HMR_7426 [lysosome] => galactose [lysosome] + keratan sulfate I, degradation product 41 [lysosome] | several | - | - | -
HMR_7455No2: (No2) | 5.18242e-05 prot_P34059 [extracellular] + pmet_HMR_7455 [lysosome] => keratan sulfate II (core 2-linked), degradation product 1 [lysosome] + N-acetylneuraminate [lysosome] | several | - | - | -
HMR_7456No2: (No2) | 5.18242e-05 prot_P34059 [extracellular] + pmet_HMR_7456 [lysosome] => keratan sulfate II (core 2-linked), degradation product 2 [lysosome] + sulfate [lysosome] | several | - | - | -
HMR_7457No2: (No2) | 5.18242e-05 prot_P34059 [extracellular] + pmet_HMR_7457 [lysosome] => 2 galactose [lysosome] + keratan sulfate II (core 2-linked), degradation product 3 [lysosome] | several | - | - | -
HMR_7461No2: (No2) | 5.18242e-05 prot_P34059 [extracellular] + pmet_HMR_7461 [lysosome] => galactose [lysosome] + keratan sulfate II (core 2-linked), degradation product 6 [lysosome] | several | - | - | -
HMR_7465No2: (No2) | 5.18242e-05 prot_P34059 [extracellular] + pmet_HMR_7465 [lysosome] => galactose [lysosome] + keratan sulfate II (core 2-linked), degradation product 9 [lysosome] | several | - | - | -
HMR_7467No2: (No2) | 5.18242e-05 prot_P34059 [extracellular] + pmet_HMR_7467 [lysosome] => core 6 [lysosome] + galactose [lysosome] | several | - | - | -
HMR_7484No2: (No2) | 5.18242e-05 prot_P34059 [extracellular] + pmet_HMR_7484 [lysosome] => keratan sulfate II (core 4-linked), degradation product 1 [lysosome] + N-acetylneuraminate [lysosome] | several | - | - | -
HMR_7485No2: (No2) | 5.18242e-05 prot_P34059 [extracellular] + pmet_HMR_7485 [lysosome] => keratan sulfate II (core 4-linked), degradation product 2 [lysosome] + sulfate [lysosome] | several | - | - | -
HMR_7486No2: (No2) | 5.18242e-05 prot_P34059 [extracellular] + pmet_HMR_7486 [lysosome] => 2 galactose [lysosome] + keratan sulfate II (core 4-linked), degradation product 3 [lysosome] | several | - | - | -
draw_prot_P34896 | 53.0821 prot_pool [peroxisome] => prot_P34896 [extracellular] | several | - | SHMT1 | -
draw_prot_P34897 | 55.9926 prot_pool [peroxisome] => prot_P34897 [extracellular] | several | - | SHMT2 [unknown_351] | -
draw_prot_P34913 | 62.6153 prot_pool [peroxisome] => prot_P34913 [extracellular] | several | - | EPHX2 | -
HMR_2459No1: (No1) | pmet_HMR_2459 [cytosol] + 5.55556e-05 prot_P34913 [extracellular] => 9,10-hydroxyoctadec-12(Z)-enoate [cytosol] | several | - | - | -
HMR_2460No1: (No1) | 5.55556e-05 prot_P34913 [extracellular] + pmet_HMR_2460 [endoplasmic reticulum] => 9,10-hydroxyoctadec-12(Z)-enoate [endoplasmic reticulum] | several | - | - | -
HMR_2465No1: (No1) | 5.55556e-05 prot_P34913 [extracellular] + pmet_HMR_2465 [cytosol] => 12,13-hydroxyoctadec-9(z)-enoate [cytosol] | several | - | - | -
HMR_2466No1: (No1) | 5.55556e-05 prot_P34913 [extracellular] + pmet_HMR_2466 [endoplasmic reticulum] => 12,13-hydroxyoctadec-9(z)-enoate [endoplasmic reticulum] | several | - | - | -
HMR_2562No1: (No1) | 5.55556e-05 prot_P34913 [extracellular] + pmet_HMR_2562 [cytosol] => 15-epi-lipoxin B5 [cytosol] | several | - | - | -
HMR_2563No1: (No1) | 5.55556e-05 prot_P34913 [extracellular] + pmet_HMR_2563 [cytosol] => 15-epi-lipoxin A5 [cytosol] + H+ [cytosol] | several | - | - | -
HMR_2573No1: (No1) | 5.55556e-05 prot_P34913 [extracellular] + pmet_HMR_2573 [endoplasmic reticulum] => 15-epi-lipoxin A5 [endoplasmic reticulum] + H+ [endoplasmic reticulum] | several | - | - | -
HMR_2574No1: (No1) | 5.55556e-05 prot_P34913 [extracellular] + pmet_HMR_2574 [endoplasmic reticulum] => 15-epi-lipoxin B5 [endoplasmic reticulum] | several | - | - | -
HMR_2579No1: (No1) | 5.55556e-05 prot_P34913 [extracellular] + pmet_HMR_2579 [peroxisome] => 15-epi-lipoxin A5 [peroxisome] + H+ [peroxisome] | several | - | - | -
HMR_2580No1: (No1) | 5.55556e-05 prot_P34913 [extracellular] + pmet_HMR_2580 [peroxisome] => 15-epi-lipoxin B5 [peroxisome] | several | - | - | -
HMR_0945No1: (No1) | 5.55556e-05 prot_P34913 [extracellular] + pmet_HMR_0945 [cytosol] => 5,6-DHET [cytosol] | several | - | - | -
HMR_0949No1: (No1) | 5.55556e-05 prot_P34913 [extracellular] + pmet_HMR_0949 [cytosol] => 8,9-DHET [cytosol] | several | - | - | -
HMR_0953No1: (No1) | 5.55556e-05 prot_P34913 [extracellular] + pmet_HMR_0953 [cytosol] => 11,12-DHET [cytosol] | several | - | - | -
HMR_0957No1: (No1) | 5.55556e-05 prot_P34913 [extracellular] + pmet_HMR_0957 [cytosol] => 14,15-DHET [cytosol] | several | - | - | -
HMR_1002No1: (No1) | 5.55556e-05 prot_P34913 [extracellular] + pmet_HMR_1002 [cytosol] => 15-epi-lipoxin A4 [cytosol] | several | - | - | -
HMR_1003No1: (No1) | 5.55556e-05 prot_P34913 [extracellular] + pmet_HMR_1003 [peroxisome] => 15-epi-lipoxin A4 [peroxisome] | several | - | - | -
HMR_1004No1: (No1) | 5.55556e-05 prot_P34913 [extracellular] + pmet_HMR_1004 [endoplasmic reticulum] => 15-epi-lipoxin A4 [endoplasmic reticulum] | several | - | - | -
HMR_1006No1: (No1) | 5.55556e-05 prot_P34913 [extracellular] + pmet_HMR_1006 [cytosol] => 15-epi-lipoxin B4 [cytosol] | several | - | - | -
HMR_1007No1: (No1) | 5.55556e-05 prot_P34913 [extracellular] + pmet_HMR_1007 [peroxisome] => 15-epi-lipoxin B4 [peroxisome] | several | - | - | -
HMR_1008No1: (No1) | 5.55556e-05 prot_P34913 [extracellular] + pmet_HMR_1008 [endoplasmic reticulum] => 15-epi-lipoxin B4 [endoplasmic reticulum] | several | - | - | -
HMR_1020No1: (No1) | 5.55556e-05 prot_P34913 [extracellular] + pmet_HMR_1020 [cytosol] => lipoxin B4 [cytosol] | several | - | - | -
HMR_1021No1: (No1) | 5.55556e-05 prot_P34913 [extracellular] + pmet_HMR_1021 [nucleus] => lipoxin B4 [nucleus] | several | - | - | -
HMR_1022No1: (No1) | 5.55556e-05 prot_P34913 [extracellular] + pmet_HMR_1022 [endoplasmic reticulum] => lipoxin B4 [endoplasmic reticulum] | several | - | - | -
HMR_1023No1: (No1) | 5.55556e-05 prot_P34913 [extracellular] + pmet_HMR_1023 [peroxisome] => lipoxin B4 [peroxisome] | several | - | - | -
HMR_1025No1: (No1) | 5.55556e-05 prot_P34913 [extracellular] + pmet_HMR_1025 [cytosol] => lipoxin A4 [cytosol] | several | - | - | -
HMR_1026No1: (No1) | 5.55556e-05 prot_P34913 [extracellular] + pmet_HMR_1026 [nucleus] => lipoxin A4 [nucleus] | several | - | - | -
HMR_1027No1: (No1) | 5.55556e-05 prot_P34913 [extracellular] + pmet_HMR_1027 [endoplasmic reticulum] => lipoxin A4 [endoplasmic reticulum] | several | - | - | -
HMR_1028No1: (No1) | 5.55556e-05 prot_P34913 [extracellular] + pmet_HMR_1028 [peroxisome] => lipoxin A4 [peroxisome] | several | - | - | -
HMR_1055No1: (No1) | 5.55556e-05 prot_P34913 [extracellular] + pmet_HMR_1055 [cytosol] => trioxilin A3 [cytosol] | several | - | - | -
HMR_1057No1: (No1) | 5.55556e-05 prot_P34913 [extracellular] + pmet_HMR_1057 [endoplasmic reticulum] => trioxilin A3 [endoplasmic reticulum] | several | - | - | -
HMR_1058No1: (No1) | 5.55556e-05 prot_P34913 [extracellular] + pmet_HMR_1058 [peroxisome] => trioxilin A3 [peroxisome] | several | - | - | -
HMR_2459_REVNo1: (reversible) (No1) | 5.55556e-05 prot_P34913 [extracellular] + pmet_HMR_2459_REV [cytosol] => 9(10)-EpOME [cytosol] + H2O [cytosol] | several | - | - | -
HMR_2460_REVNo1: (reversible) (No1) | 5.55556e-05 prot_P34913 [extracellular] + pmet_HMR_2460_REV [endoplasmic reticulum] => 9(10)-EpOME [endoplasmic reticulum] + H2O [endoplasmic reticulum] | several | - | - | -
HMR_2465_REVNo1: (reversible) (No1) | 5.55556e-05 prot_P34913 [extracellular] + pmet_HMR_2465_REV [cytosol] => 12(13)-EpOME [cytosol] + H2O [cytosol] | several | - | - | -
HMR_2466_REVNo1: (reversible) (No1) | 5.55556e-05 prot_P34913 [extracellular] + pmet_HMR_2466_REV [endoplasmic reticulum] => 12(13)-EpOME [endoplasmic reticulum] + H2O [endoplasmic reticulum] | several | - | - | -
HMR_1002_REVNo1: (reversible) (No1) | 5.55556e-05 prot_P34913 [extracellular] + pmet_HMR_1002_REV [cytosol] => (5S,6S)-epoxy-(15R)-hydroxy-ETE [cytosol] + H2O [cytosol] | several | - | - | -
HMR_1003_REVNo1: (reversible) (No1) | 5.55556e-05 prot_P34913 [extracellular] + pmet_HMR_1003_REV [peroxisome] => (5S,6S)-epoxy-(15R)-hydroxy-ETE [peroxisome] + H2O [peroxisome] | several | - | - | -
HMR_1004_REVNo1: (reversible) (No1) | 5.55556e-05 prot_P34913 [extracellular] + pmet_HMR_1004_REV [endoplasmic reticulum] => (5S,6S)-epoxy-(15R)-hydroxy-ETE [endoplasmic reticulum] + H2O [endoplasmic reticulum] | several | - | - | -
HMR_1006_REVNo1: (reversible) (No1) | 5.55556e-05 prot_P34913 [extracellular] + pmet_HMR_1006_REV [cytosol] => (5S,6S)-epoxy-(15R)-hydroxy-ETE [cytosol] + H2O [cytosol] | several | - | - | -
HMR_1007_REVNo1: (reversible) (No1) | 5.55556e-05 prot_P34913 [extracellular] + pmet_HMR_1007_REV [peroxisome] => (5S,6S)-epoxy-(15R)-hydroxy-ETE [peroxisome] + H2O [peroxisome] | several | - | - | -
HMR_1008_REVNo1: (reversible) (No1) | 5.55556e-05 prot_P34913 [extracellular] + pmet_HMR_1008_REV [endoplasmic reticulum] => (5S,6S)-epoxy-(15R)-hydroxy-ETE [endoplasmic reticulum] + H2O [endoplasmic reticulum] | several | - | - | -
HMR_1020_REVNo1: (reversible) (No1) | 5.55556e-05 prot_P34913 [extracellular] + pmet_HMR_1020_REV [cytosol] => 5,6-epoxytetraene [cytosol] + H2O [cytosol] | several | - | - | -
HMR_1021_REVNo1: (reversible) (No1) | 5.55556e-05 prot_P34913 [extracellular] + pmet_HMR_1021_REV [nucleus] => 5,6-epoxytetraene [nucleus] + H2O [nucleus] | several | - | - | -
HMR_1022_REVNo1: (reversible) (No1) | 5.55556e-05 prot_P34913 [extracellular] + pmet_HMR_1022_REV [endoplasmic reticulum] => 5,6-epoxytetraene [endoplasmic reticulum] + H2O [endoplasmic reticulum] | several | - | - | -
HMR_1023_REVNo1: (reversible) (No1) | 5.55556e-05 prot_P34913 [extracellular] + pmet_HMR_1023_REV [peroxisome] => 5,6-epoxytetraene [peroxisome] + H2O [peroxisome] | several | - | - | -
HMR_1025_REVNo1: (reversible) (No1) | 5.55556e-05 prot_P34913 [extracellular] + pmet_HMR_1025_REV [cytosol] => 5,6-epoxytetraene [cytosol] + H2O [cytosol] | several | - | - | -